Organism: Paracoccus yeei ATCC BAA-599
Category: Metabolite Pathway / Metabolic
Propagated by homology from SMP0000997

## Summary
The biosynthesis of ubiquinol starts the interaction of 4-hydroxybenzoic acid interacting with an octaprenyl diphosphate. The former compound comes from the chorismate interacting with a chorismate lyase resulting in the release of a pyruvic acid and a 4-hydroxybenzoic acid. On the other hand, the latter compound, octaprenyl diphosphate is the result of a farnesyl pyrophosphate interacting with an isopentenyl pyrophosphate through an octaprenyl diphosphate synthase resulting in the release of a pyrophosphate and an octaprenyl diphosphate. The 4-hydroxybenzoic acid interacts with octaprenyl diphosphate through a 4-hydroxybenzoate octaprenyltransferase resulting in the release of a pyrophosphate and a 3-octaprenyl-4-hydroxybenzoate. The latter compound then interacts with a hydrogen ion through a 3-octaprenyl-4-hydroxybenzoate carboxy-lyase resulting in the release of a carbon dioxide and a 2-octaprenylphenol. The latter compound interacts with an oxygen molecule and a hydrogen ion through a NADPH driven 2-octaprenylphenol hydroxylase resulting in a NADP, a water molecule and a 2-octaprenyl-6-hydroxyphenol. The 2-octaprenyl-6-hydroxyphenol interacts with an S-adenosylmethionine through a bifunctional 3-demethylubiquinone-8 3-O-methyltransferase and 2-octaprenyl-6-hydroxyphenol methylase resulting in the release of a hydrogen ion, an s-adenosylhomocysteine and a 2-methoxy-6-(all-trans-octaprenyl)phenol. The latter compound then interacts with an oxygen molecule and a hydrogen ion through a NADPH driven 2-octaprenyl-6-methoxyphenol hydroxylase resulting in a NADP, a water molecule and a 2-methoxy-6-all trans-octaprenyl-2-methoxy-1,4-benzoquinol. The latter compound interacts with a S-adenosylmethionine through a bifunctional 2-octaprenyl-6-methoxy-1,4-benzoquinone methylase and S-adenosylmethionine:2-DMK methyltransferase resulting in a s-adenosylhomocysteine, a hydrogen ion and a 6-methoxy-3-methyl-2-all-trans-octaprenyl-1,4-benzoquinol. The 6-methoxy-3-methyl-2-all-trans-octaprenyl-1,4-benzoquinol. interacts with a reduced acceptor, an oxygen molecule through a 2-octaprenyl-3-methyl-6-methoxy-1,4-benzoquinone hydroxylase resulting in the release of a water molecule, an oxidized electron acceptor and a 3-demethylubiquinol-8. The latter compound then interacts with a S-adenosylmethionine through a bifunctional 3-demethylubiquinone-8 3-O-methyltransferase and 2-octaprenyl-6-hydroxyphenol methylase resulting in a hydrogen ion, a S-adenosylhomocysteine and a ubiquinol 8.

Pathway: Secondary Metabolites: Ubiquinol Biosynthesis (SMP0467638)